One subsystem of blankName (QuantitativeBiology/ai-hackathon-humangem), a genome-scale metabolic model of Homo sapiens: 35 reactions and 20 genes.

1. MAR05258
   albumin + 608 ATP + 1216 H2O => 608 ADP + 63 alanine + 27 arginine + 17 asparagine + 36 aspartate + 35 cysteine + 62 glutamate + 20 glutamine + 13 glycine + 619 H+ + 16 histidine + 9 isoleucine + 64 leucine + 60 lysine + 7 methionine + 35 phenylalanine + 608 Pi + 24 proline + 28 serine + 29 threonine + 2 tryptophan + 19 tyrosine + 43 valine  (cytosol)
   Genes: ALB

2. MAR05259
   albumin + 608 ATP + 1216 H2O => 608 ADP + 63 alanine + 27 arginine + 17 asparagine + 36 aspartate + 35 cysteine + 62 glutamate + 20 glutamine + 13 glycine + 619 H+ + 16 histidine + 9 isoleucine + 64 leucine + 60 lysine + 7 methionine + 35 phenylalanine + 608 Pi + 24 proline + 28 serine + 29 threonine + 2 tryptophan + 19 tyrosine + 43 valine  (lysosome)
   Genes: CTSA or CTSG or LGMN or CTSZ or CTSH or CTSC or CTSD or CTSL or CTSV or CTSK or CTSS or CTSB or TPP1 or CTSW or CTSF or CTSE or CTSO

3. MAR05260
   antichymotrypsin + 422 ATP + 844 H2O => 422 ADP + 34 alanine + 16 arginine + 19 asparagine + 25 aspartate + 3 cysteine + 29 glutamate + 17 glutamine + 16 glycine + 434 H+ + 9 histidine + 20 isoleucine + 59 leucine + 26 lysine + 14 methionine + 25 phenylalanine + 422 Pi + 16 proline + 30 serine + 29 threonine + 3 tryptophan + 9 tyrosine + 24 valine  (cytosol)

4. MAR05261
   antichymotrypsin + 422 ATP + 844 H2O => 422 ADP + 34 alanine + 16 arginine + 19 asparagine + 25 aspartate + 3 cysteine + 29 glutamate + 17 glutamine + 16 glycine + 434 H+ + 9 histidine + 20 isoleucine + 59 leucine + 26 lysine + 14 methionine + 25 phenylalanine + 422 Pi + 16 proline + 30 serine + 29 threonine + 3 tryptophan + 9 tyrosine + 24 valine  (lysosome)
   Genes: CTSA or CTSG or LGMN or CTSZ or CTSH or CTSC or CTSD or CTSL or CTSV or CTSK or CTSS or CTSB or TPP1 or CTSW or CTSF or CTSE or CTSO

5. MAR05262
   antitrypsin + 417 ATP + 834 H2O => 417 ADP + 26 alanine + 7 arginine + 19 asparagine + 24 aspartate + 3 cysteine + 32 glutamate + 18 glutamine + 24 glycine + 432 H+ + 13 histidine + 20 isoleucine + 51 leucine + 34 lysine + 10 methionine + 27 phenylalanine + 417 Pi + 19 proline + 25 serine + 30 threonine + 3 tryptophan + 6 tyrosine + 27 valine  (cytosol)

6. MAR05263
   antitrypsin + 417 ATP + 834 H2O => 417 ADP + 26 alanine + 7 arginine + 19 asparagine + 24 aspartate + 3 cysteine + 32 glutamate + 18 glutamine + 24 glycine + 432 H+ + 13 histidine + 20 isoleucine + 51 leucine + 34 lysine + 10 methionine + 27 phenylalanine + 417 Pi + 19 proline + 25 serine + 30 threonine + 3 tryptophan + 6 tyrosine + 27 valine  (lysosome)
   Genes: CTSA or CTSG or LGMN or CTSZ or CTSH or CTSC or CTSD or CTSL or CTSV or CTSK or CTSS or CTSB or TPP1 or CTSW or CTSF or CTSE or CTSO

7. MAR05264
   apoB100 + 4560 ATP + 9120 H2O => 4560 ADP + 275 alanine + 150 arginine + 247 asparagine + 233 aspartate + 25 cysteine + 298 glutamate + 230 glutamine + 207 glycine + 4584 H+ + 115 histidine + 285 isoleucine + 533 leucine + 357 lysine + 79 methionine + 224 phenylalanine + 4560 Pi + 171 proline + 392 serine + 300 threonine + 37 tryptophan + 151 tyrosine + 252 valine  (cytosol)

8. MAR05265
   apoB100 + 4560 ATP + 9120 H2O => 4560 ADP + 275 alanine + 150 arginine + 247 asparagine + 233 aspartate + 25 cysteine + 298 glutamate + 230 glutamine + 207 glycine + 4584 H+ + 115 histidine + 285 isoleucine + 533 leucine + 357 lysine + 79 methionine + 224 phenylalanine + 4560 Pi + 171 proline + 392 serine + 300 threonine + 37 tryptophan + 151 tyrosine + 252 valine  (lysosome)
   Genes: CTSA or CTSG or LGMN or CTSZ or CTSH or CTSC or CTSD or CTSL or CTSV or CTSK or CTSS or CTSB or TPP1 or CTSW or CTSF or CTSE or CTSO

9. MAR05266
   apo-[ACP] + 123 ATP + 246 H2O => 123 ADP + 11 alanine + 9 arginine + asparagine + 8 aspartate + 2 cysteine + 5 glutamate + 7 glutamine + 6 glycine + 123 H+ + histidine + 4 isoleucine + 20 leucine + 4 lysine + 5 methionine + 3 phenylalanine + 123 Pi + 9 proline + 8 serine + 6 threonine + 4 tyrosine + 11 valine  (cytosol)

10. MAR05267
   86 ATP + 172 H2O + mitoApo-[ACP] => 86 ADP + 3 alanine + arginine + asparagine + 13 aspartate + cysteine + 9 glutamate + 3 glutamine + 3 glycine + 100 H+ + histidine + 8 isoleucine + 10 leucine + 7 lysine + 5 methionine + 3 phenylalanine + 86 Pi + 5 proline + 3 serine + threonine + 4 tyrosine + 6 valine  (mitochondria)

11. MAR05268
   apoC1 + 82 ATP + 164 H2O => 82 ADP + 5 alanine + 4 arginine + asparagine + 4 aspartate + 8 glutamate + 3 glutamine + 3 glycine + 81 H+ + 4 isoleucine + 12 leucine + 9 lysine + 2 methionine + 4 phenylalanine + 82 Pi + 4 proline + 9 serine + 3 threonine + tryptophan + 7 valine  (cytosol)

12. MAR05269
   apoC2 + 100 ATP + 200 H2O => 100 ADP + 7 alanine + 2 arginine + asparagine + 4 aspartate + 8 glutamate + 8 glutamine + 5 glycine + 104 H+ + isoleucine + 15 leucine + 6 lysine + 3 methionine + 4 phenylalanine + 100 Pi + 5 proline + 9 serine + 10 threonine + tryptophan + 5 tyrosine + 7 valine  (cytosol)

13. MAR05270
   apoC3 + 98 ATP + 196 H2O => 98 ADP + 15 alanine + 4 arginine + 7 aspartate + 5 glutamate + 6 glutamine + 3 glycine + 100 H+ + histidine + 11 leucine + 6 lysine + 3 methionine + 4 phenylalanine + 98 Pi + 3 proline + 12 serine + 5 threonine + 3 tryptophan + 2 tyrosine + 9 valine  (cytosol)

14. MAR05271
   2673 ATP + fibrinogen + 5346 H2O => 2673 ADP + 134 alanine + 134 arginine + 138 asparagine + 176 aspartate + 48 cysteine + 186 glutamate + 110 glutamine + 262 glycine + 2747 H+ + 62 histidine + 104 isoleucine + 166 leucine + 154 lysine + 48 methionine + 98 phenylalanine + 2673 Pi + 114 proline + 278 serine + 182 threonine + 60 tryptophan + 98 tyrosine + 122 valine  (cytosol)

15. MAR05272
   2673 ATP + fibrinogen + 5346 H2O => 2673 ADP + 134 alanine + 134 arginine + 138 asparagine + 176 aspartate + 48 cysteine + 186 glutamate + 110 glutamine + 262 glycine + 2747 H+ + 62 histidine + 104 isoleucine + 166 leucine + 154 lysine + 48 methionine + 98 phenylalanine + 2673 Pi + 114 proline + 278 serine + 182 threonine + 60 tryptophan + 98 tyrosine + 122 valine  (lysosome)
   Genes: CTSA or CTSG or LGMN or CTSZ or CTSH or CTSC or CTSD or CTSL or CTSV or CTSK or CTSS or CTSB or TPP1 or CTSW or CTSF or CTSE or CTSO

16. MAR05273
   405 ATP + 810 H2O + haptoglobin => 405 ADP + 30 alanine + 9 arginine + 21 asparagine + 25 aspartate + 12 cysteine + 25 glutamate + 17 glutamine + 31 glycine + 411 H+ + 13 histidine + 18 isoleucine + 31 leucine + 35 lysine + 5 methionine + 8 phenylalanine + 405 Pi + 21 proline + 18 serine + 22 threonine + 8 tryptophan + 21 tyrosine + 36 valine  (cytosol)

17. MAR05274
   405 ATP + 810 H2O + haptoglobin => 405 ADP + 30 alanine + 9 arginine + 21 asparagine + 25 aspartate + 12 cysteine + 25 glutamate + 17 glutamine + 31 glycine + 411 H+ + 13 histidine + 18 isoleucine + 31 leucine + 35 lysine + 5 methionine + 8 phenylalanine + 405 Pi + 21 proline + 18 serine + 22 threonine + 8 tryptophan + 21 tyrosine + 36 valine  (lysosome)
   Genes: CTSA or CTSG or LGMN or CTSZ or CTSH or CTSC or CTSD or CTSL or CTSV or CTSK or CTSS or CTSB or TPP1 or CTSW or CTSF or CTSE or CTSO

18. MAR05275
   809 ATP + 1618 H2O + plasminogen => 809 ADP + 37 alanine + 42 arginine + 40 asparagine + 36 aspartate + 48 cysteine + 56 glutamate + 31 glutamine + 62 glycine + 810 H+ + 24 histidine + 22 isoleucine + 48 leucine + 49 lysine + 11 methionine + 21 phenylalanine + 809 Pi + 69 proline + 56 serine + 61 threonine + 19 tryptophan + 30 tyrosine + 48 valine  (cytosol)

19. MAR05276
   809 ATP + 1618 H2O + plasminogen => 809 ADP + 37 alanine + 42 arginine + 40 asparagine + 36 aspartate + 48 cysteine + 56 glutamate + 31 glutamine + 62 glycine + 810 H+ + 24 histidine + 22 isoleucine + 48 leucine + 49 lysine + 11 methionine + 21 phenylalanine + 809 Pi + 69 proline + 56 serine + 61 threonine + 19 tryptophan + 30 tyrosine + 48 valine  (lysosome)
   Genes: CTSA or CTSG or LGMN or CTSZ or CTSH or CTSC or CTSD or CTSL or CTSV or CTSK or CTSS or CTSB or TPP1 or CTSW or CTSF or CTSE or CTSO

20. MAR05277
   621 ATP + 1242 H2O + prothrombin => 621 ADP + 42 alanine + 44 arginine + 25 asparagine + 35 aspartate + 26 cysteine + 51 glutamate + 26 glutamine + 49 glycine + 634 H+ + 13 histidine + 22 isoleucine + 51 leucine + 29 lysine + 9 methionine + 21 phenylalanine + 621 Pi + 33 proline + 38 serine + 36 threonine + 14 tryptophan + 21 tyrosine + 37 valine  (cytosol)

21. MAR05278
   621 ATP + 1242 H2O + prothrombin => 621 ADP + 42 alanine + 44 arginine + 25 asparagine + 35 aspartate + 26 cysteine + 51 glutamate + 26 glutamine + 49 glycine + 634 H+ + 13 histidine + 22 isoleucine + 51 leucine + 29 lysine + 9 methionine + 21 phenylalanine + 621 Pi + 33 proline + 38 serine + 36 threonine + 14 tryptophan + 21 tyrosine + 37 valine  (lysosome)
   Genes: CTSA or CTSG or LGMN or CTSZ or CTSH or CTSC or CTSD or CTSL or CTSV or CTSK or CTSS or CTSB or TPP1 or CTSW or CTSF or CTSE or CTSO

22. MAR05279
   MAM00186c + 697 ATP + 1394 H2O => 697 ADP + 61 alanine + 27 arginine + 34 asparagine + 45 aspartate + 40 cysteine + 42 glutamate + 17 glutamine + 52 glycine + 699 H+ + 19 histidine + 15 isoleucine + 65 leucine + 58 lysine + 10 methionine + 28 phenylalanine + 697 Pi + 32 proline + 41 serine + 30 threonine + 8 tryptophan + 26 tyrosine + 48 valine  (cytosol)

23. MAR05280
   MAM00186l + 697 ATP + 1394 H2O => 697 ADP + 61 alanine + 27 arginine + 34 asparagine + 45 aspartate + 40 cysteine + 42 glutamate + 17 glutamine + 52 glycine + 699 H+ + 19 histidine + 15 isoleucine + 65 leucine + 58 lysine + 10 methionine + 28 phenylalanine + 697 Pi + 32 proline + 41 serine + 30 threonine + 8 tryptophan + 26 tyrosine + 48 valine  (lysosome)
   Genes: CTSA or CTSG or LGMN or CTSZ or CTSH or CTSC or CTSD or CTSL or CTSV or CTSK or CTSS or CTSB or TPP1 or CTSW or CTSF or CTSE or CTSO

24. MAR05281
   apoE + 316 ATP + 632 H2O => 316 ADP + 39 alanine + 34 arginine + asparagine + 11 aspartate + 2 cysteine + 40 glutamate + 32 glutamine + 18 glycine + 320 H+ + 2 histidine + 2 isoleucine + 41 leucine + 13 lysine + 8 methionine + 4 phenylalanine + 316 Pi + 8 proline + 14 serine + 12 threonine + 8 tryptophan + 4 tyrosine + 24 valine  (cytosol)

25. MAR05282
   apoE + 316 ATP + 632 H2O => 316 ADP + 39 alanine + 34 arginine + asparagine + 11 aspartate + 2 cysteine + 40 glutamate + 32 glutamine + 18 glycine + 320 H+ + 2 histidine + 2 isoleucine + 41 leucine + 13 lysine + 8 methionine + 4 phenylalanine + 316 Pi + 8 proline + 14 serine + 12 threonine + 8 tryptophan + 4 tyrosine + 24 valine  (lysosome)
   Genes: CTSA or CTSG or LGMN or CTSZ or CTSH or CTSC or CTSD or CTSL or CTSV or CTSK or CTSS or CTSB or TPP1 or CTSW or CTSF or CTSE or CTSO

26. MAR05283
   apoA1 + 266 ATP + 532 H2O => 266 ADP + 23 alanine + 17 arginine + 5 asparagine + 16 aspartate + 30 glutamate + 19 glutamine + 11 glycine + 273 H+ + 6 histidine + 41 leucine + 22 lysine + 4 methionine + 8 phenylalanine + 266 Pi + 10 proline + 16 serine + 12 threonine + 5 tryptophan + 7 tyrosine + 15 valine  (cytosol)

27. MAR05284
   apoA1 + 266 ATP + 532 H2O => 266 ADP + 23 alanine + 17 arginine + 5 asparagine + 16 aspartate + 30 glutamate + 19 glutamine + 11 glycine + 273 H+ + 6 histidine + 41 leucine + 22 lysine + 4 methionine + 8 phenylalanine + 266 Pi + 10 proline + 16 serine + 12 threonine + 5 tryptophan + 7 tyrosine + 15 valine  (lysosome)
   Genes: CTSA or CTSG or LGMN or CTSZ or CTSH or CTSC or CTSD or CTSL or CTSV or CTSK or CTSS or CTSB or TPP1 or CTSW or CTSF or CTSE or CTSO

28. MAR05285
   284 ATP + 568 H2O + STAR => 284 ADP + 21 alanine + 20 arginine + 11 asparagine + 10 aspartate + 5 cysteine + 22 glutamate + 17 glutamine + 21 glycine + 277 H+ + 6 histidine + 10 isoleucine + 31 leucine + 19 lysine + 12 methionine + 6 phenylalanine + 284 Pi + 12 proline + 20 serine + 12 threonine + 5 tryptophan + 4 tyrosine + 21 valine  (lysosome)
   Genes: CTSA or CTSG or LGMN or CTSZ or CTSH or CTSC or CTSD or CTSL or CTSV or CTSK or CTSS or CTSB or TPP1 or CTSW or CTSF or CTSE or CTSO

29. MAR05286
   192 ATP + GM2A + 384 H2O => 192 ADP + 10 alanine + 4 arginine + 3 asparagine + 9 aspartate + 8 cysteine + 11 glutamate + 4 glutamine + 13 glycine + 197 H+ + 3 histidine + 12 isoleucine + 28 leucine + 11 lysine + 4 methionine + 5 phenylalanine + 192 Pi + 19 proline + 20 serine + 10 threonine + 3 tryptophan + 4 tyrosine + 12 valine  (lysosome)
   Genes: CTSA or CTSG or LGMN or CTSZ or CTSH or CTSC or CTSD or CTSL or CTSV or CTSK or CTSS or CTSB or TPP1 or CTSW or CTSF or CTSE or CTSO

30. MAR05287
   apocytochrome-C + 324 ATP + 648 H2O => 324 ADP + 38 alanine + 23 arginine + 5 asparagine + 14 aspartate + 6 cysteine + 15 glutamate + 7 glutamine + 28 glycine + 316 H+ + 10 histidine + 6 isoleucine + 37 leucine + 14 lysine + 14 methionine + 10 phenylalanine + 324 Pi + 26 proline + 25 serine + 10 threonine + 3 tryptophan + 14 tyrosine + 20 valine  (lysosome)
   Genes: CTSA or CTSG or LGMN or CTSZ or CTSH or CTSC or CTSD or CTSL or CTSV or CTSK or CTSS or CTSB or TPP1 or CTSW or CTSF or CTSE or CTSO

31. MAR05288, EC 4.2.1.134
   349 ATP + glycogenin + 698 H2O => 349 ADP + 22 alanine + 12 arginine + 12 asparagine + 26 aspartate + 6 cysteine + 15 glutamate + 14 glutamine + 18 glycine + 360 H+ + 9 histidine + 12 isoleucine + 39 leucine + 18 lysine + 8 methionine + 20 phenylalanine + 349 Pi + 15 proline + 31 serine + 25 threonine + 7 tryptophan + 13 tyrosine + 28 valine  (cytosol)
   Genes: HACD1 or HACD2
   Evidence: PMID 10395894, 10721716, 15489334, 8602861, 8661012

32. MAR05290
   apoB48 + 4562 ATP + 9124 H2O => 4562 ADP + 276 alanine + 150 arginine + 245 asparagine + 234 aspartate + 24 cysteine + 297 glutamate + 231 glutamine + 207 glycine + 4587 H+ + 114 histidine + 287 isoleucine + 536 leucine + 356 lysine + 79 methionine + 224 phenylalanine + 4562 Pi + 171 proline + 393 serine + 299 threonine + 37 tryptophan + 153 tyrosine + 250 valine  (lysosome)
   Genes: CTSA or CTSG or LGMN or CTSZ or CTSH or CTSC or CTSD or CTSL or CTSV or CTSK or CTSS or CTSB or TPP1 or CTSW or CTSF or CTSE or CTSO

33. MAR05291
   474 ATP + 948 H2O + LPL => 474 ADP + 34 alanine + 22 arginine + 20 asparagine + 22 aspartate + 10 cysteine + 31 glutamate + 13 glutamine + 32 glycine + 470 H+ + 16 histidine + 25 isoleucine + 38 leucine + 35 lysine + 7 methionine + 21 phenylalanine + 474 Pi + 20 proline + 43 serine + 25 threonine + 9 tryptophan + 17 tyrosine + 35 valine  (lysosome)

34. MAR09817
   104 ATP + 208 H2O + thioredoxin => 104 ADP + 8 alanine + 3 asparagine + 7 aspartate + 5 cysteine + 10 glutamate + 5 glutamine + 5 glycine + 109 H+ + histidine + 4 isoleucine + 6 leucine + 12 lysine + 3 methionine + 9 phenylalanine + 104 Pi + 3 proline + 7 serine + 4 threonine + tryptophan + tyrosine + 11 valine  (cytosol)

35. MAR09818
   165 ATP + 330 H2O + mitothioredoxin => 165 ADP + 11 alanine + 9 arginine + 4 asparagine + 12 aspartate + 3 cysteine + 6 glutamate + 10 glutamine + 10 glycine + 163 H+ + 3 histidine + 9 isoleucine + 15 leucine + 11 lysine + 4 methionine + 6 phenylalanine + 165 Pi + 12 proline + 8 serine + 12 threonine + 2 tryptophan + 2 tyrosine + 17 valine  (cytosol)

Subsystem: Protein degradation